One subsystem of blankName (bioengtaltech/eciYali5-GEM), a genome-scale metabolic model of Yarrowia lipolytica CLIB122: 101 reactions and 25 genes.

- 3-hexaprenyl-4,5-dihydroxybenzoic acid [cytoplasm] ⇌ 3-hexaprenyl-4,5-dihydroxybenzoic acid [mitochondrion]. 3-hexaprenyl-4,5-dihydroxybenzoate transport, no gene assigned.
- ADP [cytoplasm] + ATP [mitochondrion] ⇌ ATP [cytoplasm] + ADP [mitochondrion]. ADP/ATP transporter, encoded by YALI0A10659g or YALI0D08228g or YALI0F19712g.
- O-acetylcarnitine [cytoplasm] + (R)-carnitine [mitochondrion] → (R)-carnitine [cytoplasm] + O-acetylcarnitine [mitochondrion]. carnithine-acetylcarnithine carrier, encoded by YALI0C02431g.
- coenzyme A [cytoplasm] → coenzyme A [mitochondrion]. coenzyme A transport, encoded by YALI0F15433g.
- H+_p+1 [cytoplasm] + CMP [mitochondrion] + CTP [cytoplasm] → CTP [mitochondrion] + H+_p+1 [mitochondrion] + CMP [cytoplasm]. CTP transport, encoded by YALI0F05500g.
- H+_p+1 [cytoplasm] + L-aspartate [cytoplasm] ⇌ H+_p+1 [mitochondrion] + L-aspartate [mitochondrion]. aspartate transport, encoded by YALI0D26147g.
- L-aspartate [mitochondrion] + L-glutamate [cytoplasm] → L-aspartate [cytoplasm] + L-glutamate [mitochondrion]. aspartate-glutamate transporter, encoded by YALI0D26147g.
- 2 H+_p+1 [cytoplasm] + CMP [mitochondrion] + CTP [cytoplasm] → CTP [mitochondrion] + 2 H+_p+1 [mitochondrion] + CMP [cytoplasm]. CTP/CMP antiport, encoded by YALI0F05500g.
- (R)-lactate [cytoplasm] + H+_p+1 [cytoplasm] → (R)-lactate [mitochondrion] + H+_p+1 [mitochondrion]. D-lactate transport, no gene assigned.
- (R)-lactate [cytoplasm] + pyruvate [mitochondrion] ⇌ pyruvate [cytoplasm] + (R)-lactate [mitochondrion]. D-lactate/pyruvate antiport, no gene assigned.
- pyruvate [cytoplasm] + H+_p+1 [cytoplasm] → pyruvate [mitochondrion] + H+_p+1 [mitochondrion]. pyruvate transport, no gene assigned.
- FADH2 [mitochondrion] → FADH2 [cytoplasm]. fadH2 transport, encoded by YALI0A16863g.
- H+_p+1 [cytoplasm] + GDP [mitochondrion] + GTP [cytoplasm] → GTP [mitochondrion] + GDP [cytoplasm] + H+_p+1 [mitochondrion]. GTP/GDP translocase, encoded by YALI0C14498g.
- iron [cytoplasm] → iron [mitochondrion]. iron (II) transport, no gene assigned.
- isopentenyl diphosphate [cytoplasm] ⇌ isopentenyl diphosphate [mitochondrion]. isopentenyl diphosphate transport, no gene assigned.
- H+_p+1 [cytoplasm] + L-glutamate [cytoplasm] → H+_p+1 [mitochondrion] + L-glutamate [mitochondrion]. L-glutamate transport, encoded by YALI0D26147g.
- (S)-lactate [cytoplasm] ⇌ (S)-lactate [mitochondrion]. L-lactate transport, encoded by YALI0C15488g or YALI0C21406g or YALI0D20108g or YALI0D24607g.
- NAD [cytoplasm] → NAD [mitochondrion]. NAD transport, encoded by YALI0E16478g or YALI0E16478g.
- dAMP [mitochondrion] + NAD [cytoplasm] → NAD [mitochondrion] + dAMP [cytoplasm]. NAD transport, encoded by YALI0E16478g.
- NAD [cytoplasm] + AMP [mitochondrion] → NAD [mitochondrion] + AMP [cytoplasm]. NAD transport, encoded by YALI0E16478g.
- dGMP [mitochondrion] + NAD [cytoplasm] → NAD [mitochondrion] + dGMP [cytoplasm]. NAD transport, encoded by YALI0E16478g.
- H+_p+1 [cytoplasm] + ornithine [mitochondrion] → H+_p+1 [mitochondrion] + ornithine [cytoplasm]. ornithine transport, encoded by YALI0D06798g.
- H+_p+1 [cytoplasm] + oxaloacetate [cytoplasm] → H+_p+1 [mitochondrion] + oxaloacetate [mitochondrion]. oxaloacetate transport, encoded by YALI0E04048g.
- pentaprenyl diphosphate [cytoplasm] ⇌ pentaprenyl diphosphate [mitochondrion]. pentaprenyl diphosphate transport, no gene assigned.
- H+_p+1 [cytoplasm] + phosphate [cytoplasm] → H+_p+1 [mitochondrion] + phosphate [mitochondrion]. phosphate transport, encoded by YALI0C05753g or YALI0F14223g.
- S-adenosyl-L-methionine [cytoplasm] ⇌ S-adenosyl-L-methionine [mitochondrion]. S-adenosyl-L-methionine transport, encoded by YALI0C19195g.
- succinate [cytoplasm] + phosphate [mitochondrion] → phosphate [cytoplasm] + succinate [mitochondrion]. succinate transport, encoded by YALI0B03344g.
- fumarate [mitochondrion] + succinate [cytoplasm] → fumarate [cytoplasm] + succinate [mitochondrion]. succinate-fumarate transport, encoded by YALI0E34672g.
- TDP [cytoplasm] → TDP [mitochondrion]. thiamine diphosphate transport, encoded by YALI0F20262g.
- H+_p+1 [cytoplasm] + UMP [mitochondrion] + UTP [cytoplasm] + FMN [mitochondrion] → UTP [mitochondrion] + UMP [cytoplasm] + H+_p+1 [mitochondrion] + FMN [cytoplasm]. UTP transport, encoded by YALI0F05500g.
- 2 H+_p+1 [cytoplasm] + UMP [mitochondrion] + UTP [cytoplasm] → UTP [mitochondrion] + UMP [cytoplasm] + 2 H+_p+1 [mitochondrion]. UTP/UMP antiport, encoded by YALI0F05500g.
- 7-phospho-2-dehydro-3-deoxy-D-arabino-heptonic acid [cytoplasm] ⇌ 7-phospho-2-dehydro-3-deoxy-D-arabino-heptonic acid [mitochondrion]. 2-dehydro-3-deoxy-D-arabino-heptonate7-phohsphate transport, no gene assigned.
- 2-dehydropantoate [cytoplasm] ⇌ 2-dehydropantoate [mitochondrion]. 2-dehydropantoate transport, no gene assigned.
- 2-isopropylmalate [cytoplasm] ⇌ 2-isopropylmalate [mitochondrion]. 2-isopropylmalate transport, no gene assigned.
- 2-oxobutanoate [cytoplasm] ⇌ 2-oxobutanoate [mitochondrion]. 2-oxobutanoate transporter, no gene assigned.
- (2S)-2-isopropyl-3-oxosuccinate [cytoplasm] ⇌ (2S)-2-isopropyl-3-oxosuccinate [mitochondrion]. 3-carboxy-4-methyl-2-oxopentanoate transport, no gene assigned.
- (S)-3-methyl-2-oxopentanoate [cytoplasm] ⇌ (S)-3-methyl-2-oxopentanoate [mitochondrion]. 3-methyl-2-oxopentanoate transport, no gene assigned.
- 3-hexaprenyl-4-hydroxybenzoic acid [cytoplasm] ⇌ 3-hexaprenyl-4-hydroxybenzoic acid [mitochondrion]. 3-octaprenyl-4-hydroxybenzoate transport, no gene assigned.
- 4-aminobenzoate [cytoplasm] ⇌ 4-aminobenzoate [mitochondrion]. 4-aminobenzoate transport, no gene assigned.
- 4-aminobutanal [cytoplasm] ⇌ 4-aminobutanal [mitochondrion]. 4-aminobutanal transport, no gene assigned.
- gamma-aminobutyrate [cytoplasm] ⇌ gamma-aminobutyrate [mitochondrion]. 4-aminobutyrate transport, no gene assigned.
- 4-hydroxy-2-oxoglutarate [cytoplasm] ⇌ 4-hydroxy-2-oxoglutarate [mitochondrion]. 4-hydroxy-2-oxoglutarate transport, no gene assigned.
- 4-hydroxybenzoate [cytoplasm] ⇌ 4-hydroxybenzoate [mitochondrion]. 4-hydroxybenzoate transport, no gene assigned.
- 5-aminolevulinate [cytoplasm] ⇌ 5-aminolevulinate [mitochondrion]. 5-aminolevulinate transport, no gene assigned.
- acetaldehyde [mitochondrion] ⇌ acetaldehyde [cytoplasm]. acetaldehyde transport, no gene assigned.
- adenine [cytoplasm] ⇌ adenine [mitochondrion]. adenine transport, no gene assigned.
- adenosine 3',5'-bismonophosphate [cytoplasm] ⇌ adenosine 3',5'-bismonophosphate [mitochondrion]. adenosine 3',5'-bisphosphate transport, no gene assigned.
- H+_p+1 [cytoplasm] + L-arginine [cytoplasm] → H+_p+1 [mitochondrion] + L-arginine [mitochondrion]. arginine transport, no gene assigned.
- L-asparagine [cytoplasm] → L-asparagine [mitochondrion]. asparagine transport, no gene assigned.
- carbon dioxide [cytoplasm] ⇌ carbon dioxide [mitochondrion]. CO2 transport, no gene assigned.
- D-erythrose 4-phosphate [cytoplasm] ⇌ D-erythrose 4-phosphate [mitochondrion]. D-erythrose 4-phosphate transport, no gene assigned.
- 7,8-dihydroneopterin [cytoplasm] ⇌ 7,8-dihydroneopterin [mitochondrion]. dhnpt transport, no gene assigned.
- dihydrofolic acid [cytoplasm] ⇌ dihydrofolic acid [mitochondrion]. dihydrofolate transport, no gene assigned.
- 7,8-dihydropteroate [cytoplasm] ⇌ 7,8-dihydropteroate [mitochondrion]. dihydropteroate transport, no gene assigned.
- dihydroxyacetone phosphate [mitochondrion] ⇌ dihydroxyacetone phosphate [cytoplasm]. dihydroxyacetone phosphate transport, no gene assigned.
- ethanol [cytoplasm] ⇌ ethanol [mitochondrion]. ethanol transport, mitochondrial, no gene assigned.
- farnesyl diphosphate [cytoplasm] ⇌ farnesyl diphosphate [mitochondrion]. farnesyl diphosphate transport, no gene assigned.
- formate [mitochondrion] → formate [cytoplasm]. formate transport, no gene assigned.
- glycerol 3-phosphate [cytoplasm] ⇌ glycerol 3-phosphate [mitochondrion]. glycerol-3-phosphate shuttle, no gene assigned.
- L-glycine [cytoplasm] → L-glycine [mitochondrion]. glycine transport, no gene assigned.
- glycolaldehyde [cytoplasm] ⇌ glycolaldehyde [mitochondrion]. glycoaldehyde transport, no gene assigned.
- guanine [cytoplasm] ⇌ guanine [mitochondrion]. guanine transport, no gene assigned.
- guanosine [cytoplasm] → guanosine [mitochondrion]. guanosine transport, no gene assigned.
- L-histidine [cytoplasm] → L-histidine [mitochondrion]. L-histidine transport, mitochondrial, no gene assigned.
- 3-hydroxy-3-methylglutaryl-CoA [cytoplasm] ⇌ 3-hydroxy-3-methylglutaryl-CoA [mitochondrion]. hydroxymethylglutaryl-CoA transport, no gene assigned.
- indole-3-acetate [cytoplasm] ⇌ indole-3-acetate [mitochondrion]. indole-3-acetate transport, no gene assigned.
- isoamylol [cytoplasm] ⇌ isoamylol [mitochondrion]. isoamyl alcohol transport, no gene assigned.
- L-alanine [mitochondrion] → L-alanine [cytoplasm]. L-alanine transport, no gene assigned.
- (R)-carnitine [mitochondrion] → (R)-carnitine [cytoplasm]. L-carnitine transport, no gene assigned.
- erythro-4-hydroxy-L-glutamic acid [cytoplasm] ⇌ erythro-4-hydroxy-L-glutamic acid [mitochondrion]. L-erythro-4-hydroxyglutamate transport, no gene assigned.
- L-isoleucine [mitochondrion] → L-isoleucine [cytoplasm]. L-isoleucine transport, no gene assigned.
- L-proline [cytoplasm] ⇌ L-proline [mitochondrion]. L-proline transport, no gene assigned.
- L-lysine [cytoplasm] → L-lysine [mitochondrion]. lysine transport, no gene assigned.
- L-methionine [mitochondrion] → L-methionine [cytoplasm]. methionine transport, no gene assigned.
- ammonium [cytoplasm] ⇌ ammonium [mitochondrion]. NH3 transport, no gene assigned.
- O-acetylcarnitine [cytoplasm] → O-acetylcarnitine [mitochondrion]. O-acetylcarnintine transport into mitochondria, no gene assigned.
- oxygen [cytoplasm] ⇌ oxygen [mitochondrion]. O2 transport, no gene assigned.
- pantetheine 4'-phosphate [cytoplasm] ⇌ pantetheine 4'-phosphate [mitochondrion]. panthetheine 4'-phosphate transport, no gene assigned.
- L-phenylalanine [cytoplasm] → L-phenylalanine [mitochondrion]. phenylalanine transport, no gene assigned.
- protoporphyrinogen [cytoplasm] ⇌ protoporphyrinogen [mitochondrion]. protoporphyrinogen IX transport, no gene assigned.
- PRPP [cytoplasm] ⇌ PRPP [mitochondrion]. PRPP transport, no gene assigned.
- diphosphate [cytoplasm] ⇌ diphosphate [mitochondrion]. pyrophosphate transport, no gene assigned.
- quinolinate [cytoplasm] ⇌ quinolinate [mitochondrion]. quinolinate transport, no gene assigned.
- riboflavin [cytoplasm] → riboflavin [mitochondrion]. riboflavin transport, no gene assigned.
- S-adenosyl-L-homocysteine [cytoplasm] ⇌ S-adenosyl-L-homocysteine [mitochondrion]. S-adenosyl-L-homocysteine transport, no gene assigned.
- L-serine [cytoplasm] → L-serine [mitochondrion]. serine transport, no gene assigned.
- L-threonine [cytoplasm] → L-threonine [mitochondrion]. threonine transport, no gene assigned.
- L-tryptophan [cytoplasm] → L-tryptophan [mitochondrion]. tryptophan transport, no gene assigned.
- L-tyrosine [cytoplasm] → L-tyrosine [mitochondrion]. tyrosine transport, no gene assigned.
- L-valine [cytoplasm] ⇌ L-valine [mitochondrion]. valine transport, no gene assigned.
- H2O [cytoplasm] ⇌ H2O [mitochondrion]. water diffusion, no gene assigned.
- H+_p+1 [cytoplasm] → H+_p+1 [mitochondrion]. proton leak, no gene assigned.
- heme a [mitochondrion] ⇌ heme a [cytoplasm]. heme a transport, no gene assigned.
- L-leucine [mitochondrion] → L-leucine [cytoplasm]. Leucine transport, no gene assigned.
- (S)-malate [cytoplasm] + 2-oxoadipic acid [mitochondrion] ⇌ 2-oxoadipic acid [cytoplasm] + (S)-malate [mitochondrion]. 2-oxoadipate and 2-oxoglutarate transport, encoded by YALI0D02629g.
- citrate [cytoplasm] + (S)-malate [mitochondrion] ⇌ citrate [mitochondrion] + (S)-malate [cytoplasm]. citrate transport, encoded by YALI0F26323g.
- citrate [mitochondrion] + 2-oxoglutarate [cytoplasm] ⇌ 2-oxoglutarate [mitochondrion] + citrate [cytoplasm]. AKG transporter, mitochonrial, encoded by YALI0B10736g.
- 2-oxoglutarate [mitochondrion] + (S)-malate [cytoplasm] → 2-oxoglutarate [cytoplasm] + (S)-malate [mitochondrion]. oxoglutarate/malate exchange, encoded by YALI0D02629g.
- citrate [cytoplasm] + phosphoenolpyruvate [mitochondrion] ⇌ phosphoenolpyruvate [cytoplasm] + citrate [mitochondrion]. citrate transport, encoded by YALI0F26323g.
- isocitrate [mitochondrion] + citrate [cytoplasm] ⇌ citrate [mitochondrion] + isocitrate [cytoplasm]. citrate transport, encoded by YALI0F26323g.
- (S)-malate [cytoplasm] + phosphate [mitochondrion] → phosphate [cytoplasm] + (S)-malate [mitochondrion]. malate transport, encoded by YALI0B03344g.

Subsystem: Transport, mitochondrion